modelPtHT (jdtibochab/sensitivityAnalysis): Butanoate metabolism
Organism: Phaeodactylum tricornutum CCAP 1055/1
3 reactions and 4 genes.

- FAD + 2-Hydroxyglutarate -> 2-Oxoglutarate + FADH2 in the mitochondrion. Hydroxyglutarate dehydrogenase, ferrocytochrome c dependent, encoded by D-LCR.
- NAD+ + 2-Hydroxyglutarate <-> H+ + NADH + 2-Oxoglutarate in the mitochondrion. Alpha ketoglutarate reductase; NAD dependent, encoded by PHATRDRAFT_45592 or PHATRDRAFT_27166.
- Acetoacetate + Succinyl-CoA <-> Succinate + Acetoacetyl-CoA in the mitochondrion. 3-oxoacid CoA-transferase (EC 2.8.3.5), encoded by SKT1.